Purine and Pyrimidine Biosynthesis in Clostridium baratii str Sullivan
Subsystem of EMBL GEMs Clostridium baratii str Sullivan, a genome-scale metabolic model of Clostridium baratii str Sullivan. It holds 22 reactions and 21 genes.
The model file names no subsystems; reactions are grouped by the subsystem or pathway that their identifiers have in BiGG, VMH, KEGG or MetaCyc, so a group may be only a fragment of its pathway.

1. Adenylosuccinate synthase (ADSS), EC 6.3.4.4
   L-Aspartate + GTP + IMP => N6-(1,2-Dicarboxyethyl)-AMP + GDP + 2 H+ + Phosphate  (cytosol)
   Genes: WP_039312273.1

2. Adenylsuccinate lyase (ADSL1r), EC 4.3.2.2
   N6-(1,2-Dicarboxyethyl)-AMP <=> AMP + Fumarate  (cytosol)
   Genes: WP_039315991.1

3. Adenylosuccinate lyase (ADSL2r), EC 4.3.2.2
   (S)-2-[5-Amino-1-(5-phospho-D-ribosyl)imidazole-4-carboxamido]succinate <=> 5-Amino-1-(5-Phospho-D-ribosyl)imidazole-4-carboxamide + Fumarate  (cytosol)
   Genes: WP_039315991.1

4. Phosphoribosylaminoimidazolecarboxamide formyltransferase (AICART), EC 2.1.2.3
   10-Formyltetrahydrofolate + 5-Amino-1-(5-Phospho-D-ribosyl)imidazole-4-carboxamide <=> 5-Formamido-1-(5-phospho-D-ribosyl)imidazole-4-carboxamide + 5,6,7,8-Tetrahydrofolate  (cytosol)
   Genes: WP_039314626.1

5. IMP cyclohydrolase (IMPC), EC 3.5.4.10
   H2O + IMP <=> 5-Formamido-1-(5-phospho-D-ribosyl)imidazole-4-carboxamide  (cytosol)
   Genes: WP_039314626.1

6. Phosphoribosylglycinamide formyltransferase (GARFT), EC 2.1.2.2
   10-Formyltetrahydrofolate + N1-(5-Phospho-D-ribosyl)glycinamide <=> N2-Formyl-N1-(5-phospho-D-ribosyl)glycinamide + H+ + 5,6,7,8-Tetrahydrofolate  (cytosol)
   Genes: WP_039314618.1

7. Phosphoribosylformylglycinamidine synthase (PRFGS), EC 6.3.5.3
   ATP + N2-Formyl-N1-(5-phospho-D-ribosyl)glycinamide + L-Glutamine + H2O => ADP + 2-(Formamido)-N1-(5-phospho-D-ribosyl)acetamidine + L-Glutamate + H+ + Phosphate  (cytosol)
   Genes: WP_039314599.1

8. Phosphoribosylaminoimidazole synthase (PRAIS), EC 6.3.3.1
   ATP + 2-(Formamido)-N1-(5-phospho-D-ribosyl)acetamidine => ADP + 5-amino-1-(5-phospho-D-ribosyl)imidazole + 2 H+ + Phosphate  (cytosol)
   Genes: WP_039314615.1

9. Phosphoribosylaminoimidazole carboxylase (AIRC2), EC 6.3.4.18
   5-amino-1-(5-phospho-D-ribosyl)imidazole + ATP + Bicarbonate => 5-phosphoribosyl-5-carboxyaminoimidazole + ADP + H+ + Phosphate  (cytosol)
   Genes: WP_039313793.1

10. Phosphoribosylaminoimidazole carboxylase (mutase rxn) (AIRC3), EC 5.4.99.18
   5-amino-1-(5-phospho-D-ribosyl)imidazole-4-carboxylate <=> 5-phosphoribosyl-5-carboxyaminoimidazole  (cytosol)
   Genes: WP_039313793.1

11. Aspartate carbamoyltransferase (ASPCT), EC 2.1.3.2
   L-Aspartate + Carbamoyl phosphate => N-Carbamoyl-L-aspartate + H+ + Phosphate  (cytosol)
   Genes: WP_039314398.1 and WP_039314402.1

12. Dihydroorotase (DHORTS), EC 3.5.2.3
   (S)-Dihydroorotate + H2O <=> N-Carbamoyl-L-aspartate + H+  (cytosol)
   Genes: WP_039314405.1

13. CTP synthase (glutamine) (CTPS2), EC 6.3.4.2
   ATP + L-Glutamine + H2O + UTP => ADP + CTP + L-Glutamate + 2 H+ + Phosphate  (cytosol)
   Genes: NPD11_RS03050

14. Dihydroorotic acid (menaquinone-8) (DHORD5)
   (S)-Dihydroorotate + Menaquinone 8 => Menaquinol 8 + Orotate  (cytosol)
   Genes: WP_039314411.1 and WP_039314414.1

15. Orotate phosphoribosyltransferase (ORPT), EC 2.4.2.10
   Orotidine 5'-phosphate + Diphosphate <=> Orotate + 5-Phospho-alpha-D-ribose 1-diphosphate  (cytosol)
   Genes: WP_039314417.1

16. Glutamine phosphoribosyldiphosphate amidotransferase (GLUPRT), EC 2.4.2.14
   L-Glutamine + H2O + 5-Phospho-alpha-D-ribose 1-diphosphate => L-Glutamate + Diphosphate + 5-Phospho-beta-D-ribosylamine  (cytosol)
   Genes: WP_039314614.1

17. Phosphoribosylglycinamide synthase (PRAGSr), EC 6.3.4.13
   ATP + Glycine + 5-Phospho-beta-D-ribosylamine <=> ADP + N1-(5-Phospho-D-ribosyl)glycinamide + H+ + Phosphate  (cytosol)
   Genes: WP_039314629.1

18. IMP dehydrogenase (IMPD), EC 1.1.1.205
   H2O + IMP + NAD+ => H+ + NADH + Xanthosine 5'-phosphate  (cytosol)
   Genes: WP_039313170.1

19. GMP synthase (GMPS2), EC 6.3.5.2
   ATP + L-Glutamine + H2O + Xanthosine 5'-phosphate => AMP + L-Glutamate + GMP + 2 H+ + Diphosphate  (cytosol)
   Genes: WP_039313176.1

20. Guanylate kinase  GMPdATP (GK2), EC 2.7.4.8
   DATP + GMP <=> DADP + GDP  (cytosol)
   Genes: WP_039316138.1

21. Orotidine-5'-phosphate decarboxylase (OMPDC), EC 4.1.1.23
   H+ + Orotidine 5'-phosphate => CO2 + UMP  (cytosol)
   Genes: WP_039314408.1

22. Phosphoribosylaminoimidazolesuccinocarboxamide synthase (PRASCSi), EC 6.3.2.6
   5-amino-1-(5-phospho-D-ribosyl)imidazole-4-carboxylate + L-Aspartate + ATP => (S)-2-[5-Amino-1-(5-phospho-D-ribosyl)imidazole-4-carboxamido]succinate + ADP + H+ + Phosphate  (cytosol)
   Genes: WP_039314611.1